ftinit_iMiceBrain_prerefined (BaloniLab/iMiceBrain): Phosphatidylinositol phosphate metabolism
Organism: Mus musculus
36 reactions and 37 genes.

1. GlcN-acylPI mannosyltransferase, endoplasmic reticulum (GPIMTer_U)
   0.1 Dolichyl Phosphate D-Mannose, Human Uterine Homolog + Glucosaminyl-Acylphosphatidylinositol → 0.1 Dolichyl Phosphate + H+ + Mannosyl-Glucosaminyl-Acylphosphatidylinositiol (H2)  (endoplasmic_reticulum)
   Genes: Pigm and Pigx

2. H2 phosphoethanolaminyl transferase, endoplasmic reticulum (H2ETer)
   Mannosyl-Glucosaminyl-Acylphosphatidylinositiol (H2) + Phosphatidylethanolamine → Diglyceride + Phosphoethanolaminyl-Mannosyl-Glucosylaminyl-Acylphosphatidylinositol (H5)  (endoplasmic_reticulum)
   Genes: Pign

3. H5 mannosyltransferase, endoplasmic reticulum (H5MTer_U)
   0.1 Dolichyl Phosphate D-Mannose, Human Uterine Homolog + Phosphoethanolaminyl-Mannosyl-Glucosylaminyl-Acylphosphatidylinositol (H5) → (Mannosyl),(Phosphoethanolaminyl)-Mannosyl-Glucosylaminyl-Acylphosphatidylinositol (B) + 0.1 Dolichyl Phosphate + H+  (endoplasmic_reticulum)
   Genes: Pigv

4. B mannosyltransferase, endoplasmic reticulum (BMTer_U)
   0.1 Dolichyl Phosphate D-Mannose, Human Uterine Homolog + (Mannosyl),(Phosphoethanolaminyl)-Mannosyl-Glucosylaminyl-Acylphosphatidylinositol (B) → 0.1 Dolichyl Phosphate + H+ + (Dimannosyl),(Phosphoethanolaminyl)-Mannosyl-Glucosylaminyl-Acylphosphatidylinositol (H6)  (endoplasmic_reticulum)
   Genes: Pigb

5. H6 phosphoethanolaminyl transferase, endoplasmic reticulum (H6ET3er)
   (Dimannosyl),(Phosphoethanolaminyl)-Mannosyl-Glucosylaminyl-Acylphosphatidylinositol (H6) + Phosphatidylethanolamine → Diglyceride + (Phosphoethanolaminyl-Dimannosyl),(Phosphoethanolaminyl)-Mannosyl-Glucosaminyl-Acylphosphatidylinositol (H7)  (endoplasmic_reticulum)
   Genes: (Pigo and Pigf) or (Pigf and Pigo)

6. H7 phosphoethanolaminyl transferase, endoplasmic reticulum (H7ET2er)
   Phosphatidylethanolamine + (Phosphoethanolaminyl-Dimannosyl),(Phosphoethanolaminyl)-Mannosyl-Glucosaminyl-Acylphosphatidylinositol (H7) → Diglyceride + Gpi Heparan Sulfate  (endoplasmic_reticulum)
   Genes: Pigf and Pigg

7. H8 transamidase, endoplasmic reticulum (H8TAer)
   Gpi Heparan Sulfate + Glycophosphatidylinositol (Gpi)-Anchored Protein Precursor → Glycophosphatidylinositol (Gpi) Signal Sequence (C-Terminal Peptide) + {[(Prot-PE-Man),(PE)-Man],[PE]}-Man-GlcN-AcylPI  (endoplasmic_reticulum)
   Genes: Pigk and Gpaa1 and Pigu and Pigs and Pigt

8. Glycophosphatidylinositol (GPI) deacylase, endoplasmic reticulum (GPIDAer)
   H2O + {[(Prot-PE-Man),(PE)-Man],[PE]}-Man-GlcN-AcylPI → H+ + Deacylated-Glycophosphatidylinositol (Gpi)-Anchored Protein + Hexadecanoate (N-C16:0)  (endoplasmic_reticulum)
   Genes: Pgap1

9. H7 mannosyltransferase, endoplasmic reticulum (H7MTer_U)
   0.1 Dolichyl Phosphate D-Mannose, Human Uterine Homolog + (Phosphoethanolaminyl-Dimannosyl),(Phosphoethanolaminyl)-Mannosyl-Glucosaminyl-Acylphosphatidylinositol (H7) → 0.1 Dolichyl Phosphate + H+ + ({[(Mannosyl),(Phosphoethanolaminyl)]-Dimannosyl},{Phosphoethanolaminyl})-Mannosyl-Glucosaminyl-Acylphosphatidylinositol (M4B) (Mem2Emgacpail Heparan Sulfate)  (endoplasmic_reticulum)
   Genes: Pigz

10. M4B transamidase, endoplasmic reticulum (M4BTAer)
   ({[(Mannosyl),(Phosphoethanolaminyl)]-Dimannosyl},{Phosphoethanolaminyl})-Mannosyl-Glucosaminyl-Acylphosphatidylinositol (M4B) (Mem2Emgacpail Heparan Sulfate) + Glycophosphatidylinositol (Gpi)-Anchored Protein Precursor → Glycophosphatidylinositol (Gpi) Signal Sequence (C-Terminal Peptide) + ({[(mannosyl),(phosphoethanolaminyl)]-dimannosyl},{phosphoethanolaminyl})-mannosyl-glucosaminyl-acylphosphatidylinositol-Protein (M4B)  (endoplasmic_reticulum)
   Genes: Pigk and Pigu and Gpaa1 and Pigs and Pigt

11. H7' transamidase, endoplasmic reticulum (H7_TAer)
   (Phosphoethanolaminyl-Dimannosyl),(Phosphoethanolaminyl)-Mannosyl-Glucosaminyl-Acylphosphatidylinositol (H7) + Glycophosphatidylinositol (Gpi)-Anchored Protein Precursor → Glycophosphatidylinositol (Gpi) Signal Sequence (C-Terminal Peptide) + (Phosphoethanolaminyl-Dimannosyl),(Phosphoethanolaminyl)-Mannosyl-Glucosaminyl-Acylphosphatidylinositol  (endoplasmic_reticulum)
   Genes: Pigk and Gpaa1 and Pigu and Pigs and Pigt

12. Glycophosphatidylinositol (GPI) deacylase, endoplasmic reticulum (GPIDA2er)
   H2O + (Phosphoethanolaminyl-Dimannosyl),(Phosphoethanolaminyl)-Mannosyl-Glucosaminyl-Acylphosphatidylinositol → H+ + Deacylated-(Phosphoethanolaminyl-Dimannosyl),(Phosphoethanolaminyl)-Mannosyl-Glucosaminyl-Acylphosphatidylinositol + Hexadecanoate (N-C16:0)  (endoplasmic_reticulum)
   Genes: Pgap1

13. H6 mannosyltransferase, endoplasmic reticulum (H6MTer_U)
   0.1 Dolichyl Phosphate D-Mannose, Human Uterine Homolog + (Dimannosyl),(Phosphoethanolaminyl)-Mannosyl-Glucosylaminyl-Acylphosphatidylinositol (H6) → 0.1 Dolichyl Phosphate + H+ + (Trimannosyl),(Phosphoethanolaminyl)-Mannosyl-Glucosaminyl-Acylphosphatidylinositol (M4C)  (endoplasmic_reticulum)
   Genes: Pigz

14. M4C phosphoethanolaminyl transferase, endoplasmic reticulum (M4CET3er)
   Phosphatidylethanolamine + (Trimannosyl),(Phosphoethanolaminyl)-Mannosyl-Glucosaminyl-Acylphosphatidylinositol (M4C) → Diglyceride + ({[(Mannosyl),(Phosphoethanolaminyl)]-Dimannosyl},{Phosphoethanolaminyl})-Mannosyl-Glucosaminyl-Acylphosphatidylinositol (M4B) (Mem2Emgacpail Heparan Sulfate)  (endoplasmic_reticulum)
   Genes: (Pigo and Pigf) or (Pigf and Pigo)

15. H2 mannosyltransferase, endoplasmic reticulum (H2MTer_U)
   0.1 Dolichyl Phosphate D-Mannose, Human Uterine Homolog + Mannosyl-Glucosaminyl-Acylphosphatidylinositiol (H2) → 0.1 Dolichyl Phosphate + H+ + Dimannosyl-Glucosaminyl-Acylphosphatidylinositol (H3)  (endoplasmic_reticulum)
   Genes: Pigv

16. H3 phosphoethanolaminyl transferase, endoplasmic reticulum (H3ETer)
   Phosphatidylethanolamine + Dimannosyl-Glucosaminyl-Acylphosphatidylinositol (H3) → (Mannosyl),(Phosphoethanolaminyl)-Mannosyl-Glucosylaminyl-Acylphosphatidylinositol (B) + Diglyceride  (endoplasmic_reticulum)
   Genes: Pign

17. H3 mannosyltransferase, endoplasmic reticulum (H3MTer_U)
   0.1 Dolichyl Phosphate D-Mannose, Human Uterine Homolog + Dimannosyl-Glucosaminyl-Acylphosphatidylinositol (H3) → 0.1 Dolichyl Phosphate + H+ + Trimannosyl-Glucosaminyl-Acylphosphatidylinositol (H4)  (endoplasmic_reticulum)
   Genes: Pigb

18. H4 phosphoethanolaminyl transferase, endoplasmic reticulum (H4ET3er)
   Phosphatidylethanolamine + Trimannosyl-Glucosaminyl-Acylphosphatidylinositol (H4) → Diglyceride + Phosphoethanolaminyl-Trimannosyl-Glucosaminyl-Acylphosphatidylinositol (H6)  (endoplasmic_reticulum)
   Genes: (Pigo and Pigf) or (Pigf and Pigo)

19. H6' phosphoethanolaminyl transferase, endoplasmic reticulum (H6_ET2er)
   Phosphatidylethanolamine + Phosphoethanolaminyl-Trimannosyl-Glucosaminyl-Acylphosphatidylinositol (H6) → Diglyceride + (Phosphoethanolaminyl-Mannosyl),(Phosphoethanolaminyl)-Dimannosyl-Glucosaminyl-Acylphosphatidylinositol (H7)  (endoplasmic_reticulum)
   Genes: Pigf and Pigg

20. H7' phosphoethanolaminyl transferase, endoplasmic reticulum (H7_ETer)
   Phosphatidylethanolamine + (Phosphoethanolaminyl-Mannosyl),(Phosphoethanolaminyl)-Dimannosyl-Glucosaminyl-Acylphosphatidylinositol (H7) → Diglyceride + Gpi Heparan Sulfate  (endoplasmic_reticulum)
   Genes: Pign

21. H6' phosphoethanolaminyl transferase, endoplasmic reticulum (H6_ETer)
   Phosphatidylethanolamine + Phosphoethanolaminyl-Trimannosyl-Glucosaminyl-Acylphosphatidylinositol (H6) → Diglyceride + (Phosphoethanolaminyl-Dimannosyl),(Phosphoethanolaminyl)-Mannosyl-Glucosaminyl-Acylphosphatidylinositol (H7)  (endoplasmic_reticulum)
   Genes: Pign

22. H4 phosphoethanolaminyl transferase, endoplasmic reticulum (H4ETer)
   Phosphatidylethanolamine + Trimannosyl-Glucosaminyl-Acylphosphatidylinositol (H4) → (Dimannosyl),(Phosphoethanolaminyl)-Mannosyl-Glucosylaminyl-Acylphosphatidylinositol (H6) + Diglyceride  (endoplasmic_reticulum)
   Genes: Pign

23. Phosphatidylinositol-3,4,5-Trisphosphate 3-Phosphatase (RE1448N_1)
   H2O + 1-Phosphatidyl-1D-Myo-Inositol 5-Phosphate ⇌ 1-Phosphatidyl-1D-Myo-Inositol + Orthophosphate  (nucleus)

24. Phosphatidylinositol 3-Kinase (RE2973N_1)
   ATP + 1-Phosphatidyl-1D-Myo-Inositol 5-Phosphate → H+ + ADP + 1-Phosphatidyl-1D-Myo-Inositol 3,5-Bisphosphate  (nucleus)
   Genes: Pik3c2a or Pik3c2b or Pik3c2g

25. Phosphatidylinositol-3,5-bisphosphate 3-phosphatase (PI35P3P)
   H2O + 1-Phosphatidyl-1D-Myo-Inositol 3,5-Bisphosphate ⇌ Orthophosphate + 1-Phosphatidyl-1D-Myo-Inositol 5-Phosphate  (cytoplasm)
   Genes: Mtmr3 or Mtmr2

26. Phospholipase D (RE3273C_1)
   H2O + 1-Phosphatidyl-1D-Myo-Inositol ⇌ H+ + Phosphatidate + Myo-Inositol  (cytoplasm)
   Genes: Pld2

27. Phosphatidylinositol N-acetylglucosaminyltransferase (PIACGT)
   1-Phosphatidyl-1D-Myo-Inositol + Uridine-5'-Diphosphate-N-Acetyl-Alpha-D-Glucosamine → H+ + Uridine Diphosphate + 6-(N-Acetyl-Alpha-D-Glucosaminyl)-1-Phosphatidyl-1D-Myo-Inositol  (cytoplasm)
   Genes: (Pigc and Pigp and Pigh and Piga and Pigq and Dpm2) or (Pigc and Pigp and Pigh and Pigq and Piga and Dpm2) or (Pigp and Pigq and Piga and Pigh and Pigc and Dpm2) or (Pigp and Piga and Pigh and Pigq and Dpm2 and Pigc) or (Pigc and Pigp and Pigq and Piga and Pigh and Dpm2) or (Pigp and Pigq and Piga and Pigh and Dpm2 and Pigc) or (Pigp and Piga and Pigh and Pigq and Pigc and Dpm2) or (Pigp and Pigh and Pigq and Piga and Dpm2 and Pigc) or (Pigc and Pigp and Piga and Pigh and Pigq and Dpm2) or (Pigc and Pigp and Pigq and Pigh and Piga and Dpm2) or (Pigc and Pigq and Pigp and Piga and Pigh and Dpm2) or (Pigp and Pigh and Piga and Pigq and Dpm2 and Pigc) or (Pigp and Pigq and Pigh and Piga and Pigc and Dpm2) or (Pigp and Pigh and Piga and Pigq and Pigc and Dpm2) or (Pigc and Pigp and Piga and Pigq and Pigh and Dpm2) or (Pigp and Piga and Pigq and Pigh and Dpm2 and Pigc) or (Pigp and Piga and Pigq and Pigh and Pigc and Dpm2) or (Pigq and Pigp and Piga and Pigh and Pigc and Dpm2) or (Pigp and Pigh and Pigq and Piga and Pigc and Dpm2) or (Pigp and Pigc and Pigq and Piga and Pigh and Dpm2) or (Pigq and Pigp and Piga and Pigh and Dpm2 and Pigc) or (Pigp and Pigq and Pigh and Piga and Dpm2 and Pigc) or (Pigq and Pigp and Pigh and Piga and Pigc and Dpm2)

28. N-acetylglucosaminylphosphatidylinositol deacetylase (ACGPID), EC 3.5.1.89
   H2O + 6-(N-Acetyl-Alpha-D-Glucosaminyl)-1-Phosphatidyl-1D-Myo-Inositol → Acetate + D-Glucosaminylphosphatidylinositol  (cytoplasm)
   Genes: Pigl

29. Glucosaminylphosphatidyl inositol acetyltransferase (GPIAT)
   D-Glucosaminylphosphatidylinositol + Palmitoyl Coenzyme A (N-C16:0 Coenzyme A) → CoA + Glucosaminyl-Acylphosphatidylinositol  (cytoplasm)
   Genes: Pigw

30. 1-Phosphatidylinositol-4-Phosphate 5-Kinase (RE1441R_1)
   ATP + 1-Phosphatidyl-1D-Myo-Inositol → ADP + H+ + 1-Phosphatidyl-1D-Myo-Inositol 5-Phosphate  (endoplasmic_reticulum)
   Genes: Pip4k2a or Pip4k2b or Pip4k2c

31. Phosphatidylinositol-3,4,5-Trisphosphate 3-Phosphatase (RE1448R_1)
   H2O + 1-Phosphatidyl-1D-Myo-Inositol 5-Phosphate ⇌ Orthophosphate + 1-Phosphatidyl-1D-Myo-Inositol  (endoplasmic_reticulum)
   Genes: Tpte

32. Phospholipase D (RE3273R_1)
   H2O + 1-Phosphatidyl-1D-Myo-Inositol ⇌ H+ + Phosphatidate + Myo-Inositol  (endoplasmic_reticulum)
   Genes: Pld1

33. Phosphatidylinositol-3,4-Bisphosphate 4-Phosphatase (RE1447M_1)
   H2O + Phosphatidylinositol 4,5-Bisphosphate ⇌ Orthophosphate + 1-Phosphatidyl-1D-Myo-Inositol 5-Phosphate  (mitochondrion)
   Genes: Oxsm

34. 1-Phosphatidylinositol 4-Kinase (RE2972M_1)
   ATP + 1-Phosphatidyl-1D-Myo-Inositol 5-Phosphate → H+ + ADP + Phosphatidylinositol 4,5-Bisphosphate  (mitochondrion)
   Genes: Pi4ka or Pi4kb

35. 1-Phosphatidylinositol-4-Phosphate 5-Kinase (RE1957R_1)
   ATP + 1-Phosphatidyl-1D-Myo-Inositol 3,5-Bisphosphate → ADP + H+ + 1-Phosphatidyl-1D-Myo-Inositol 3,4,5-Trisphosphate  (endoplasmic_reticulum)
   Genes: Pip4k2a or Pip4k2b or Pip4k2c

36. Phosphatidylinositol-3,4,5-Trisphosphate 3-Phosphatase (RE3268R_1)
   H2O + 1-Phosphatidyl-1D-Myo-Inositol 3,4,5-Trisphosphate ⇌ Orthophosphate + 1-Phosphatidyl-1D-Myo-Inositol 3,5-Bisphosphate  (endoplasmic_reticulum)
   Genes: Tpte

Genes: Pigl, Pigb, Pigw, Pgap1, Pigm, Pigx, Pign, Pigv, Pigo, Pigf, Pigg, Pigz, Pigk, Gpaa1, Pigu, Pigs, Pigt, Pip4k2a, Pip4k2b, Pip4k2c, Oxsm, Tpte, Pi4ka, Pi4kb, Pik3c2a, Pik3c2b, Pik3c2g, Mtmr3, Mtmr2, Pld2, Pld1, Pigc, Pigp, Pigh, Piga, Pigq, Dpm2